39778.224 (emmamglass/Bacterial_Pathogens_GENRE_Database): Porphyrin and chlorophyll metabolism
Organism: Veillonella dispar
51 reactions and 61 genes.
The model file names no subsystems; reactions are grouped by the subsystem or pathway that their identifiers have in BiGG, VMH, KEGG or MetaCyc, so a group may be only a fragment of its pathway.
Identifiers like clg:Calag_0724 are KEGG genes, often of other species, which seem to stand in for this genome's matching genes.

1. rxn11665
   Mg-Protoporphyrin IX 13-monomethyl ester + H2O + A <=> 13(1)-Hydroxy-Mg-protoporphyrin IX 13-monomethyl ester + AH2  (cytosol)
   Genes: clg:Calag_0724 or sast:CD934_00830 or kst:KSMBR1_1388 or cpas:Clopa_3724 or cai:Caci_3422 or vdn:NCTC11831_00947 or metz:METMT2_0097

2. rxn11666
   13(1)-Hydroxy-Mg-protoporphyrin IX 13-monomethyl ester + A <=> 13(1)-Oxo-Mg-protoporphyrin IX 13-monomethyl ester + AH2  (cytosol)
   Genes: clg:Calag_0724 or sast:CD934_00830 or kst:KSMBR1_1388 or cpas:Clopa_3724 or cai:Caci_3422 or vdn:NCTC11831_00947 or metz:METMT2_0097

3. rxn11667
   13(1)-Oxo-Mg-protoporphyrin IX 13-monomethyl ester + A <=> Divinylprotochlorophyllide + AH2  (cytosol)
   Genes: clg:Calag_0724 or sast:CD934_00830 or kst:KSMBR1_1388 or cpas:Clopa_3724 or cai:Caci_3422 or vdn:NCTC11831_00947 or metz:METMT2_0097

4. rxn11593
   CoproporphyrinogenIII + 3 A <=> Coproporphyrin III + 3 AH2  (cytosol)
   Genes: vdn:NCTC11831_00205

5. RXN-10642, EC 4.1.1.37
   UroporphyrinogenI + 4 H+ => CoproporphyrinogenI + 4 CO2  (cytosol)
   Genes: vdn:NCTC11831_00203

6. precorrin-6Y:NADP+ oxidoreductase, EC 1.3.1.54
   Precorrin 6B + NADP <=> Precorrin 6A + NADPH + H+  (cytosol)
   Genes: vdn:NCTC11831_00753

7. ATP:cobinamide Cobeta-adenosyltransferase, EC 2.5.1.17
   Cobinamide + ATP <=> Triphosphate + Adenosyl cobinamide  (cytosol)
   Genes: vdn:NCTC11831_01043 or vdn:NCTC11831_00763 or tto:Thethe_02117 or vdn:NCTC11831_02002

8. ATP:cob(I)yrinic acid-a,c-diamide Cobeta-adenosyltransferase, EC 2.5.1.17
   Cob(I)yrinate diamide + ATP <=> Adenosyl cobyrinate diamide + Triphosphate  (cytosol)
   Genes: vdn:NCTC11831_01043 or vdn:NCTC11831_00763 or tto:Thethe_02117 or vdn:NCTC11831_02002

9. Atp:Cob(I)Alamin Co-Beta-Adenosyltransferase, EC 2.5.1.17
   Cbl + ATP <=> Calomide + Triphosphate  (cytosol)
   Genes: vdn:NCTC11831_01043 or vdn:NCTC11831_00763 or tto:Thethe_02117 or vdn:NCTC11831_02002

10. Cobs, EC 2.7.8.26
   alpha-Ribazole + Adenosylcobinamide-GDP <=> H+ + GMP + Calomide  (cytosol)
   Genes: vdn:NCTC11831_01038

11. adenosylcobyric acid synthase (glutamine-hydrolysing), EC 6.3.5.10
   4 H2O + 4 ATP + 4 L-Glutamine + Adenosyl cobyrinate diamide <=> Adenosylcobyric acid + 4 ADP + 4 Phosphate + 4 L-Glutamate + 4 H+  (cytosol)
   Genes: vdn:NCTC11831_01040

12. Cobyrinate:L-Glutamine Amido-Ligase (Adp-Forming), EC 6.3.5.11
   Cobyrinate + 2 H2O + 2 ATP + 2 L-Glutamine <=> Cob(II)yrinate diamide + 2 ADP + 2 Phosphate + 2 L-Glutamate + 2 H+  (cytosol)
   Genes: vdn:NCTC11831_00762

13. rxn06887, EC 6.3.5.9
   Hydrogenobyrinate + 2 H2O + 2 ATP + 2 L-Glutamine <=> Hydrogenobyrinate diamide + 2 ADP + 2 Phosphate + 2 L-Glutamate + 2 H+  (cytosol)
   Genes: vdn:NCTC11831_00762

14. Glutamate--Trna Ligase, EC 6.1.1.17, 6.1.1.24
   ATP + L-Glutamate + tRNA-Glu <=> PPi + AMP + H+ + L-Glutamyl-tRNA-Glu  (cytosol)
   Genes: vdn:NCTC11831_00769 or vdn:NCTC11831_00879

15. L-Glutamate-Semialdehyde: Nadp+ Oxidoreductase(L-Glutamyl-Trna(Glu)-Forming), EC 1.2.1.70
   L-Glutamyl-tRNA-Glu + NADPH + H+ <=> L-Glutamate1-semialdehyde + tRNA-Glu + NADP  (cytosol)
   Genes: vdn:NCTC11831_01532

16. (S)-4-Amino-5-oxopentanoate 4,5-aminomutase, EC 5.4.3.8
   L-Glutamate1-semialdehyde <=> 5-Aminolevulinate  (cytosol)
   Genes: vdn:NCTC11831_01528

17. 5-Aminolevulinate hydro-lyase(adding 5-aminolevulinate and, EC 4.2.1.24
   2 5-Aminolevulinate => Porphobilinogen + 2 H2O + H+  (cytosol)
   Genes: vdn:NCTC11831_01529

18. (4-[2-carboxyethyl]-3-[carboxymethyl]pyrrol-2-yl)methyltransferase (hydrolysing), EC 2.5.1.61, 4.3.1.8
   H2O + 4 Porphobilinogen => 4 NH3 + Hydroxymethylbilane  (cytosol)
   Genes: vdn:NCTC11831_01531

19. Hydroxymethylbilane hydro-lyase(cyclizing), EC 4.2.1.75
   Hydroxymethylbilane <=> H2O + UroporphyrinogenIII  (cytosol)
   Genes: vdn:NCTC11831_01530

20. Uroporphyrinogen Iii Decarboxylase, EC 4.1.1.37
   UroporphyrinogenIII + 4 H+ => CoproporphyrinogenIII + 4 CO2  (cytosol)
   Genes: vdn:NCTC11831_00203

21. Coproporphyrinogen-Iii:S-Adenosyl-L-Methionine Oxidoreductase(Decarboxylating), EC 1.3.98.3, 1.3.99.22
   2 S-Adenosyl-L-methionine + CoproporphyrinogenIII <=> ProtoporphyrinogenIX + 2 5'-Deoxyadenosine + 2 CO2 + 2 L-Methionine  (cytosol)
   Genes: cazo:G3A45_02800 or bwh:A9C19_05950 or vdn:NCTC11831_00667 or cbal:M667_07225 or cad:Curi_c18310 or vdn:NCTC11831_01068

22. Protoporphyrinogen Oxidase (Ppox), EC 1.3.3.4
   3 O2 + 2 ProtoporphyrinogenIX <=> 6 H2O + 2 Protoporphyrin  (cytosol)
   Genes: vdn:NCTC11831_00205

23. Magnesium-protoporphyrin IX chelatase, EC 6.6.1.1
   Mg + Protoporphyrin + H2O + ATP <=> Mg-protoporphyrin IX + ADP + Phosphate + 3 H+  (cytosol)
   Genes: abri:DFR85_08545

24. FCLT, EC 4.99.1.1
   Protoporphyrin + Fe2+ <=> Heme + 2 H+  (cytosol)
   Genes: aji:C0Z10_02090 or vdn:NCTC11831_00204

25. Uroporphyrinogen Methyltransferase, EC 2.1.1.107
   2 S-Adenosyl-L-methionine + UroporphyrinogenIII <=> 2 S-Adenosyl-homocysteine + H+ + Precorrin 2  (cytosol)
   Genes: pma:Pro_1858 or vdn:NCTC11831_01530

26. S-Adenosyl-L-Methionine:Cobalt-Precorrin-5B (C1)-Methyltransferase, EC 2.1.1.195
   S-Adenosyl-L-methionine + Cobalt-precorrin 5B <=> S-Adenosyl-homocysteine + H+ + Cobalt-precorrin 6  (cytosol)
   Genes: fpa:FPR_29210 or pth:PTH_0951 or vdn:NCTC11831_00747

27. S-Adenosyl-L-Methionine:Precorrin-7 C15-Methyltransferase (C-12-Decarboxylating), EC 2.1.1.196
   Cobalt-precorrin 7 + S-Adenosyl-L-methionine <=> CO2 + S-Adenosyl-homocysteine + Cobalt-precorrin 8  (cytosol)
   Genes: vdn:NCTC11831_00748

28. rxn07588, EC 2.1.1.-, 2.1.1.132
   S-Adenosyl-L-methionine + Cobalt-precorrin 6B <=> Cobalt-precorrin 7 + S-Adenosyl-homocysteine + H+  (cytosol)
   Genes: vdn:NCTC11831_00749

29. S-Adenosyl-L-methionine:precorrin-4 C20-methyltransferase, EC 2.1.1.130
   S-Adenosyl-L-methionine + Precorrin 2 <=> Precorrin 3A + S-Adenosyl-homocysteine + H+  (cytosol)
   Genes: vdn:NCTC11831_00761

30. S-adenosyl-L-methionine:cobalt-factor-II C20-methyltransferase, EC 2.1.1.151
   S-Adenosyl-L-methionine + Cobalt-precorrin 2 <=> Cobalt-factor III + S-Adenosyl-homocysteine + H+  (cytosol)
   Genes: vdn:NCTC11831_00761

31. S-adenosyl-L-methionine:precorrin-4 C11 methyltransferase, EC 2.1.1.133
   Precorrin 4 + S-Adenosyl-L-methionine <=> Precorrin 5 + S-Adenosyl-homocysteine + H+  (cytosol)
   Genes: vdn:NCTC11831_00750

32. Precorrin-4 C11-Methyltransferase, EC 2.1.1.133
   Cobalt-precorrin 4 + S-Adenosyl-L-methionine <=> S-Adenosyl-homocysteine + Cobalt-precorrin 5  (cytosol)
   Genes: vdn:NCTC11831_00750

33. S-Adenosyl-L-methionine:precorrin-3B C17-methyltransferase, EC 2.1.1.131
   Precorrin 3B + S-Adenosyl-L-methionine <=> Precorrin 4 + S-Adenosyl-homocysteine + 2 H+  (cytosol)
   Genes: vdn:NCTC11831_00752

34. precorrin-3B C17-methyltransferase, EC 2.1.1.131
   Cobalt-precorrin 3 + S-Adenosyl-L-methionine <=> Cobalt-precorrin 4 + S-Adenosyl-homocysteine + H+  (cytosol)
   Genes: vdn:NCTC11831_00752

35. Cobalt-Precorrin5A Hydrolase, EC 3.7.1.12
   Cobalt-precorrin 5 + H2O <=> Cobalt-precorrin 5B + H+ + Acetaldehyde  (cytosol)
   Genes: vdn:NCTC11831_00751

36. precorrin-8X methylmutase, EC 5.4.1.2, 5.4.99.60
   Cobalt-precorrin 8 <=> H+ + Cobyrinate  (cytosol)
   Genes: vat:B7L28_05645 or nsp:BMF81_01282

37. precorrin-6A reductase, EC 1.3.1.54
   Cobalt-precorrin 6 + NADPH + 2 H+ <=> Cobalt-precorrin 6B + NADP  (cytosol)
   Genes: vdn:NCTC11831_00753

38. S-Adenosyl-L-methionine:uroporphyrin-III C-methyltransferase, EC 1.3.1.76
   Precorrin 2 + NAD <=> NADH + 2 H+ + Sirohydrochlorin  (cytosol)
   Genes: vdn:NCTC11831_01533

39. Anaerobic Cobalt Chelatase, EC 4.99.1.3
   Co2+ + Sirohydrochlorin <=> Cobalt-precorrin 2 + 2 H+  (cytosol)
   Genes: vbc:C5Q97_14600 or vdn:NCTC11831_00758 or vdn:NCTC11831_00760 or vdn:NCTC11831_00759 or kal:KALB_1452

40. Sirohydrochlorin Ferrochelatase, EC 4.99.1.4
   Fe2+ + Sirohydrochlorin <=> Siroheme + 2 H+  (cytosol)
   Genes: vdn:NCTC11831_01533

41. adenosylcobinamide amidohydrolase, EC 3.5.1.90
   1-Aminopropan-2-ol + Adenosylcobyric acid <=> Adenosyl cobinamide + H2O  (cytosol)
   Genes: dho:Dia5BBH33_05930

42. adenosylcobyric acid:(R)-1-aminopropan-2-ol ligase (ADP-forming), EC 6.3.1.10
   ATP + 1-Aminopropan-2-ol + Adenosylcobyric acid <=> ADP + Phosphate + H+ + Adenosyl cobinamide  (cytosol)
   Genes: vdn:NCTC11831_01039

43. rxn04413, EC 2.7.1.156
   GTP + Adenosyl cobinamide <=> GDP + H+ + Adenosyl cobinamide phosphate  (cytosol)
   Genes: vdn:NCTC11831_01041

44. Adenosylcobinamide-Phosphate Synthase, EC 6.3.1.10
   (R)-1-Aminopropan-2-yl phosphate + ATP + Adenosylcobyric acid <=> Adenosyl cobinamide phosphate + ADP + Phosphate + H+  (cytosol)
   Genes: vdn:NCTC11831_01039

45. Adenosyl cobinamide phosphate guanyltransferase, EC 2.7.7.62
   GTP + Adenosyl cobinamide phosphate <=> Adenosylcobinamide-GDP + PPi  (cytosol)
   Genes: vdn:NCTC11831_01041

46. Adenosyl cobinamide kinase, EC 2.7.1.156
   Adenosyl cobinamide + ATP <=> Adenosyl cobinamide phosphate + ADP + H+  (cytosol)
   Genes: vdn:NCTC11831_01041

47. CobT, EC 2.4.2.21
   Dimethylbenzimidazole + Nicotinate ribonucleotide <=> Niacin + alpha-Ribazole 5'-phosphate + H+  (cytosol)
   Genes: vdn:NCTC11831_01750 or vdn:NCTC11831_01573 or vdn:NCTC11831_01764 or vdn:NCTC11831_01572

48. alpha-ribazole 5-phosphate phosphatase, EC 3.1.3.73
   H2O + alpha-Ribazole 5'-phosphate => alpha-Ribazole + Phosphate  (cytosol)
   Genes: thep:DYI95_010310

49. Precorrin 8X 11,12-methylmutase, EC 5.4.1.2, 5.4.99.61
   Precorrin 8 + 3 H+ <=> Hydrogenobyrinate  (cytosol)
   Genes: vat:B7L28_05645 or nsp:BMF81_01282

50. threonine-phosphate synthase, EC 2.7.1.-, 2.7.1.177
   ATP + L-Threonine <=> ADP + H+ + L-Threonine phosphate  (cytosol)
   Genes: vdn:NCTC11831_01037

51. L-threonine-O-3-phosphate carboxy-lyase, EC 4.1.1.81
   L-Threonine phosphate + H+ => CO2 + (R)-1-Aminopropan-2-yl phosphate  (cytosol)
   Genes: vdn:NCTC11831_01036

Genes: clg:Calag_0724, sast:CD934_00830, kst:KSMBR1_1388, cpas:Clopa_3724, cai:Caci_3422, vdn:NCTC11831_00947, metz:METMT2_0097, vbc:C5Q97_14600, vdn:NCTC11831_00758, vdn:NCTC11831_00760, vdn:NCTC11831_00759, kal:KALB_1452, vdn:NCTC11831_00203, dho:Dia5BBH33_05930, vdn:NCTC11831_00753, abri:DFR85_08545, vdn:NCTC11831_00751, vdn:NCTC11831_01532, fpa:FPR_29210, pth:PTH_0951, vdn:NCTC11831_00747, cazo:G3A45_02800, bwh:A9C19_05950, vdn:NCTC11831_00667, cbal:M667_07225, cad:Curi_c18310, vdn:NCTC11831_01068, vdn:NCTC11831_01529, vdn:NCTC11831_00762, vdn:NCTC11831_01533, vdn:NCTC11831_01043, vdn:NCTC11831_00763, tto:Thethe_02117, vdn:NCTC11831_02002, vdn:NCTC11831_01038, vdn:NCTC11831_00769, vdn:NCTC11831_00879, vdn:NCTC11831_01750, vdn:NCTC11831_01573, vdn:NCTC11831_01764, vdn:NCTC11831_01572, vdn:NCTC11831_00748, thep:DYI95_010310, vdn:NCTC11831_00749, pma:Pro_1858, vdn:NCTC11831_01530, vdn:NCTC11831_00205, aji:C0Z10_02090, vdn:NCTC11831_00204, vdn:NCTC11831_01039, vat:B7L28_05645, nsp:BMF81_01282, vdn:NCTC11831_01041, vdn:NCTC11831_01036, vdn:NCTC11831_01037, vdn:NCTC11831_01040, vdn:NCTC11831_01531, vdn:NCTC11831_00761, vdn:NCTC11831_00750, vdn:NCTC11831_01528, vdn:NCTC11831_00752